EMBL GEMs Wolbachia endosymbiont of Drosophila melanogaster wMel: Transport, Outer Membrane Porin
Organism: Wolbachia endosymbiont of Drosophila melanogaster wMel
13 reactions.
The model file names no subsystems; reactions are grouped by the subsystem or pathway that their identifiers have in BiGG, VMH, KEGG or MetaCyc, so a group may be only a fragment of its pathway.

1. LalaDgluMdapDala (pentapeptide) transport via diffusion (extracellular to periplasm)
   L-alanine-D-glutamate-meso-2,6-diaminoheptanedioate-D-alanine [extracellular space] <=> L-alanine-D-glutamate-meso-2,6-diaminoheptanedioate-D-alanine [periplasm]

2. GlcNAc-anhMurNAc transport via diffusion (extracellular to periplasm)
   N-Acetyl-D-glucosamine(anhydrous)N-Acetylmuramic acid [extracellular space] <=> N-Acetyl-D-glucosamine(anhydrous)N-Acetylmuramic acid [periplasm]

3. L-asparagine transport via diffusion (extracellular to periplasm)
   L-Asparagine [extracellular space] <=> L-Asparagine [periplasm]

4. Iron (III) transport via diffusion (extracellular to periplasm)
   Fe3+ [extracellular space] <=> Fe3+ [periplasm]

5. Glycero-3-phosphoethanolamine transport via diffusion (extracellular to periplasm)
   Sn-Glycero-3-phosphoethanolamine [extracellular space] <=> Sn-Glycero-3-phosphoethanolamine [periplasm]

6. Beta D-galactose transport via diffusion (extracellular to periplasm)
   Beta D-Galactose [extracellular space] <=> Beta D-Galactose [periplasm]

7. D-galactose transport via diffusion (extracellular to periplasm)
   D-Galactose [extracellular space] <=> D-Galactose [periplasm]

8. Glycine betaine transport via diffusion (extracellular to periplasm)
   Glycine betaine [extracellular space] <=> Glycine betaine [periplasm]

9. Glycerol transport via diffusion (extracellular to periplasm)
   Glycerol [extracellular space] <=> Glycerol [periplasm]

10. H2O transport via diffusion (extracellular to periplasm)
   H2O [extracellular space] <=> H2O [periplasm]
   Genes: none (spontaneous)

11. L-histidine transport via diffusion (extracellular to periplasm)
   L-Histidine [extracellular space] <=> L-Histidine [periplasm]

12. Potassium transport via diffusion (extracellular to periplasm)
   Potassium [extracellular space] <=> Potassium [periplasm]

13. Ammonia transport via diffusion (extracellular to periplasm)
   Ammonium [extracellular space] <=> Ammonium [periplasm]
   Genes: none (spontaneous)